Arginine and proline metabolism in Deinococcus proteolyticus (strain ATCC 35074 / DSM 20540 / JCM 6276 / NBRC 101906 / NCIMB 13154 / VKM Ac-1939 / CCM 2703)
Subsystem of Path2Models BMID000000141301, a genome-scale metabolic model of Deinococcus proteolyticus (strain ATCC 35074 / DSM 20540 / JCM 6276 / NBRC 101906 / NCIMB 13154 / VKM Ac-1939 / CCM 2703). It holds 44 reactions and 58 genes.
The model assigns no subsystems; reactions are grouped by the KEGG pathway of their KEGG reaction, so a group may be only a fragment of its pathway. Arrows are two-way because the pipeline did not curate directions.

- H(+) + L-glutamine zwitterion + ADP + phosphate ⇌ NH4(+) + ATP + L-glutamate in the intracellular. L-Glutamate:ammonia ligase (ADP-forming) (EC 6.3.1.2), encoded by Deipr_0851 or MetaCyc_GCFA_879_MONOMER. KEGG R00253.
- H2O + NAD(+) + L-glutamate ⇌ H(+) + NADH(2-) + NH4(+) + 2-oxoglutarate in the intracellular. L-glutamate:NAD+ oxidoreductase (deaminating) (EC 1.4.1.2, 1.4.1.3, 1.4.1.4), encoded by Deipr_0071 or Deipr_0072 or Deipr_2013 or Deipr_2014. KEGG R00243.
- H2O + NADP(+) + L-glutamate ⇌ H(+) + NH4(+) + 2-oxoglutarate + NADPH in the intracellular. L-Glutamate:NADP+ oxidoreductase (deaminating) (EC 1.4.1.13, 1.4.1.2, 1.4.1.3, 1.4.1.4), encoded by Deipr_0071 or Deipr_0072 or Deipr_2013 or Deipr_2014 or MetaCyc_GCFA_77_MONOMER or MetaCyc_GCFA_78_MONOMER or MetaCyc_GCFA_2071_MONOMER. KEGG R00248.
- L-ornithinium(1+) + 2-oxoglutarate ⇌ L-glutamic 5-semialdehyde zwitterion + L-glutamate in the intracellular. L-Ornithine:2-oxo-acid aminotransferase (EC 2.6.1.13), encoded by Deipr_1149 or MetaCyc_GCFA_1179_MONOMER. KEGG R00667.
- H2O + L-glutamic 5-semialdehyde zwitterion + NAD(+) ⇌ 2 H(+) + NADH(2-) + L-glutamate in the intracellular. L-Glutamate 5-semialdehyde:NAD+ oxidoreductase (EC 1.5.1.12), encoded by Deipr_1835. KEGG R00245.
- 2 H2O + (S)-1-pyrroline-5-carboxylate + NAD(+) ⇌ H(+) + NADH(2-) + L-glutamate in the intracellular. (S)-1-pyrroline-5-carboxylate:NAD+ oxidoreductase (EC 1.5.1.-, 1.5.1.12), encoded by Deipr_1835. KEGG R00707.
- 2 H2O + (S)-1-pyrroline-5-carboxylate + NADP(+) ⇌ H(+) + NADPH + L-glutamate in the intracellular. (S)-1-pyrroline-5-carboxylate:NADP+ oxidoreductase (EC 1.5.1.12), encoded by Deipr_1835 or MetaCyc_GCFA_1885_MONOMER. KEGG R00708.
- ATP + L-glutamate ⇌ L-gamma-glutamyl phosphate(2-) + ADP in the intracellular. ATP:L-glutamate 5-phosphotransferase (EC 2.7.2.11), encoded by Deipr_2213 or MetaCyc_GCFA_2270_MONOMER. KEGG R00239.
- H(+) + L-gamma-glutamyl phosphate(2-) + NADPH ⇌ L-glutamic 5-semialdehyde zwitterion + NADP(+) + phosphate in the intracellular. L-glutamate-5-semialdehyde:NADP+ 5-oxidoreductase (phosphorylating) (EC 1.2.1.41), encoded by Deipr_2212 or MetaCyc_GCFA_2269_MONOMER. KEGG R03313.
- H(+) + H2O + (S)-1-pyrroline-5-carboxylate ⇌ L-glutamic 5-semialdehyde zwitterion in the intracellular. R03314, no gene assigned. KEGG R03314.
- 2 H(+) + (S)-1-pyrroline-5-carboxylate + NADPH ⇌ L-proline + NADP(+) in the intracellular. L-Proline:NADP+ 5-oxidoreductase (EC 1.5.1.2), encoded by Deipr_1094 or Deipr_1833 or MetaCyc_GCFA_1124_MONOMER. KEGG R01251.
- H(+) + H(+) + NADPH + 1-pyrroline-3-hydroxy-5-carboxylate ⇌ NADP(+) + trans-4-hydroxy-L-proline zwitterion in the intracellular. trans-4-Hydroxy-L-proline:NADP+ 5-oxidoreductase (EC 1.5.1.12, 1.5.1.2), encoded by Deipr_1094. KEGG R03293.
- H(+) + H(+) + NADH(2-) + 1-pyrroline-3-hydroxy-5-carboxylate ⇌ NAD(+) + trans-4-hydroxy-L-proline zwitterion in the intracellular. trans-4-Hydroxy-L-proline:NAD+ 5-oxidoreductase (EC 1.5.1.12, 1.5.1.2), encoded by Deipr_1094. KEGG R03291.
- H(+) + FADH2 + 1-pyrroline-3-hydroxy-5-carboxylate ⇌ trans-4-hydroxy-L-proline zwitterion + FAD in the intracellular. trans-4-Hydroxy-L-proline:(acceptor) oxidoreductase (EC 1.5.-.-, 1.5.1.12, 1.5.99.8), encoded by Deipr_1094. KEGG R03295.
- H(+) + H(+) + NADH(2-) + (S)-1-pyrroline-5-carboxylate ⇌ L-proline + NAD(+) in the intracellular. L-Proline:NAD+ 5-oxidoreductase (EC 1.5.1.2, 1.5.99.8), encoded by Deipr_1094 or Deipr_1833. KEGG R01248.
- 2 H2O + NAD(+) + 1-pyrroline-3-hydroxy-5-carboxylate ⇌ H(+) + NADH(2-) + 4-hydroxy-L-glutamate(1-) in the intracellular. L-1-Pyrroline-3-hydroxy-5-carboxylate:NAD+ oxidoreductase (EC 1.5.1.-, 1.5.1.12), encoded by Deipr_1835 or MetaCyc_GCFA_1885_MONOMER. KEGG R04444.
- 2 H2O + NADP(+) + 1-pyrroline-3-hydroxy-5-carboxylate ⇌ H(+) + 4-hydroxy-L-glutamate(1-) + NADPH in the intracellular. L-1-Pyrroline-3-hydroxy-5-carboxylate:NADP+ oxidoreductase (EC 1.5.1.12), encoded by Deipr_1835. KEGG R04445.
- H2O + L-4-hydroxyglutamate semialdehyde + NAD(+) ⇌ 2 H(+) + NADH(2-) + 4-hydroxy-L-glutamate(1-) in the intracellular. L-erythro-4-Hydroxyglutamate:NAD+ oxidoreductase (EC 1.5.1.12, 1.5.99.8), encoded by Deipr_1835 or Deipr_1833. KEGG R05051.
- 2 H(+) + NADH(2-) + 4-acetamidobutanoate ⇌ 4-acetamidobutanal + H2O + NAD(+) in the intracellular. N4-Acetylaminobutanal:NAD+ oxidoreductase (EC 1.2.1.3), encoded by MetaCyc_GCFA_2271_MONOMER. KEGG R05050.
- H(+) + NH4(+) + 4-acetamidobutanal + hydrogen peroxide ⇌ H(+) + N-acetylputrescinium + H2O + dioxygen in the intracellular. N-Acetylputrescine:oxygen oxidoreductase(deaminating)(flavin-containing) (EC 1.4.3.4), encoded by Deipr_2240. KEGG R04025.
- H(+) + dioxygen + NADPH + L-argininium(1+) ⇌ H(+) + N(omega)-hydroxyarginine + H2O + NADP(+) in the intracellular. L-Arginine,NADPH:oxygen oxidoreductase (N-(omega)-hydroxyarginine-forming) (EC 1.14.13.165, 1.14.13.39), encoded by Deipr_0530 or MetaCyc_GCFA_549_MONOMER. KEGG R00558.
- H(+) + 2 H2O + 2 L-citrulline zwitterion + 2 nitric oxide + NADP(+) ⇌ 2 H(+) + 2 N(omega)-hydroxyarginine + 2 dioxygen + NADPH in the intracellular. N-(omega)-Hydroxyarginine,NADPH:oxygen oxidoreductase (nitric-oxide-forming) (EC 1.14.13.165, 1.14.13.39), encoded by Deipr_0530 or MetaCyc_GCFA_549_MONOMER. KEGG R00111.
- 4 H2O + 2 L-citrulline zwitterion + 2 nitric oxide + 3 NADP(+) ⇌ H(+) + 4 dioxygen + 3 NADPH + 2 L-argininium(1+) in the intracellular. L-Arginine,NADPH:oxygen oxidoreductase (nitric-oxide-forming) (EC 1.14.13.165, 1.14.13.39), encoded by Deipr_0530 or MetaCyc_GCFA_549_MONOMER. KEGG R00557.
- L-argininium(1+) + fumarate(2-) ⇌ (N(omega)-L-arginino)succinate(1-) in the intracellular. 2-(Nomega-L-arginino)succinate arginine-lyase (fumarate-forming) (EC 4.3.2.1), encoded by Deipr_0528 or MetaCyc_GCFA_547_MONOMER. KEGG R01086.
- H(+) + diphosphate(3-) + AMP + (N(omega)-L-arginino)succinate(1-) ⇌ L-citrulline zwitterion + ATP + L-aspartate(1-) in the intracellular. L-Citrulline:L-aspartate ligase (AMP-forming) (EC 6.3.4.5), encoded by Deipr_0527 or MetaCyc_GCFA_546_MONOMER. KEGG R01954.
- H(+) + L-citrulline zwitterion + phosphate ⇌ L-ornithinium(1+) + carbamoyl phosphate(2-) in the intracellular. Carbamoyl-phosphate:L-ornithine carbamoyltransferase (EC 2.1.3.3), encoded by Deipr_2085 or MetaCyc_GCFA_2142_MONOMER. KEGG R01398.
- H2O + L-argininium(1+) ⇌ L-ornithinium(1+) + urea in the intracellular. L-Arginine amidinohydrolase (EC 3.5.3.1), encoded by Deipr_0453 or MetaCyc_GCFA_471_MONOMER. KEGG R00551.
- L-ornithinium(1+) ⇌ L-proline + NH4(+) in the intracellular. L-ornithine ammonia-lyase (cyclizing; L-proline-forming) (EC 4.3.1.12), encoded by Deipr_1055 or Deipr_1294 or MetaCyc_GCFA_1325_MONOMER. KEGG R00671.
- H2O + 4-guanidiniumylbutanamide(1+) ⇌ 4-guanidinobutanoic acid zwitterion + NH4(+) in the intracellular. 4-Guanidinobutanamide amidohydrolase (EC 3.5.1.4), encoded by Deipr_1090 or MetaCyc_GCFA_1076_MONOMER or MetaCyc_GCFA_1120_MONOMER. KEGG R03180.
- H2O + agmatinium(2+) ⇌ N-carbamoylputrescinium(1+) + NH4(+) in the intracellular. Agmatine iminohydrolase (EC 3.5.3.12), encoded by Deipr_1989 or MetaCyc_GCFA_2046_MONOMER. KEGG R01416.
- 2 H(+) + N-carbamoylputrescinium(1+) + H2O ⇌ putrescine + CO(2) + NH4(+) in the intracellular. N-Carbamoylputrescine amidohydrolase (EC 3.5.1.53), encoded by Deipr_0452 or MetaCyc_GCFA_470_MONOMER. KEGG R01152.
- H(+) + L-argininium(1+) ⇌ CO(2) + agmatinium(2+) in the intracellular. L-arginine carboxy-lyase (agmatine-forming) (EC 4.1.1.19), encoded by Deipr_0597 or MetaCyc_GCFA_618_MONOMER. KEGG R00566.
- H2O + agmatinium(2+) ⇌ urea + putrescine in the intracellular. Agmatine amidinohydrolase (EC 3.5.3.11), encoded by Deipr_2123 or MetaCyc_GCFA_2180_MONOMER. KEGG R01157.
- putrescine + 2-oxoglutarate ⇌ 4-ammoniobutanal + L-glutamate in the intracellular. putrescine:2-oxoglutarate aminotransferase (EC 2.6.1.29, 2.6.1.82), encoded by Deipr_1097. KEGG R01155.
- H2O + L-glutamine zwitterion ⇌ NH4(+) + L-glutamate in the intracellular. L-Glutamine amidohydrolase (EC 1.4.1.13, 1.4.7.1, 3.5.1.2, 3.5.1.38, 4.3.3.6, 6.3.5.4, 6.3.5.5), encoded by Deipr_0851 or MetaCyc_GCFA_179_MONOMER or MetaCyc_GCFA_234_MONOMER or MetaCyc_GCFA_2070_MONOMER or MetaCyc_GCFA_2071_MONOMER. KEGG R00256.
- 2-oxoglutarate + N(2)-acetyl-L-ornithine zwitterion ⇌ 2-acetamido-5-oxopentanoate + L-glutamate in the intracellular. N2-Acetyl-L-ornithine:2-oxoglutarate aminotransferase (EC 2.6.1.11), encoded by MetaCyc_GCFA_1127_MONOMER. KEGG R02283.
- H2O + L-argininium(1+) ⇌ NH4(+) + L-citrulline zwitterion in the intracellular. L-Arginine iminohydrolase (EC 3.5.3.15, 3.5.3.6), encoded by Deipr_0530. KEGG R00552.
- 2 H(+) + carbamoyl phosphate(2-) + ADP ⇌ CO(2) + NH4(+) + ATP in the intracellular. ATP:carbamate phosphotransferase (EC 2.7.2.2), no gene assigned. KEGG R00150.
- H(+) + carboxyspermidine ⇌ spermidine(3+) + CO(2) in the intracellular. carboxyspermidine carboxy-lyase (spermidine-forming) (EC 4.1.1.-, 4.1.1.96), encoded by Deipr_2017. KEGG R09081.
- H(+) + carboxynorspermidine ⇌ CO(2) + bis(3-azaniumylpropyl)azanium in the intracellular. carboxynorspermidine carboxy-lyase (norspermidine-forming) (EC 4.1.1.-, 4.1.1.96), encoded by Deipr_2017 or MetaCyc_GCFA_2074_MONOMER. KEGG R09082.
- 3 H(+) + carbamoyl phosphate(2-) + 2 ADP + phosphate ⇌ CO(2) + NH4(+) + H2O + 2 ATP in the intracellular. Carbon-dioxide:ammonia ligase (ADP-forming,carbamate-phosphorylating) (EC 6.3.4.16), encoded by MetaCyc_GCFA_543_MONOMER. KEGG R00149.
- H(+) + AH2 + (S)-1-pyrroline-5-carboxylate ⇌ L-proline + an oxidized electron acceptor in the intracellular. L-proline:(acceptor) oxidoreductase (EC 1.5.99.8), encoded by Deipr_1833 or Deipr_1094 or MetaCyc_GCFA_1883_MONOMER. KEGG R01253.
- H2O + a peptide ⇌ L-proline + a peptide in the intracellular. R00135 (EC 3.4.11.5), encoded by Deipr_0146 or Deipr_1588 or Deipr_1625. KEGG R00135.
- 2 H(+) + NADH(2-) + N-(3-carboxylatopropanoyl)-L-glutamate(3-) ⇌ N-succinyl-L-glutamic 5-semialdehyde(2-) + H2O + NAD(+) in the intracellular. N-succinyl-L-glutamate 5-semialdehyde:NAD+ oxidoreductase (EC 1.2.1.71), encoded by MetaCyc_GCFA_2271_MONOMER. KEGG R05049.

Genes: Deipr_0527, MetaCyc_GCFA_546_MONOMER, Deipr_0528, MetaCyc_GCFA_547_MONOMER, Deipr_0071, Deipr_0072, Deipr_2013, Deipr_2014, MetaCyc_GCFA_77_MONOMER, MetaCyc_GCFA_78_MONOMER, MetaCyc_GCFA_2071_MONOMER, Deipr_0851, MetaCyc_GCFA_879_MONOMER, Deipr_1835, MetaCyc_GCFA_1885_MONOMER, Deipr_2085, MetaCyc_GCFA_2142_MONOMER, Deipr_0453, MetaCyc_GCFA_471_MONOMER, Deipr_1149, MetaCyc_GCFA_1179_MONOMER, Deipr_1094, Deipr_1833, MetaCyc_GCFA_1124_MONOMER, MetaCyc_GCFA_1883_MONOMER, Deipr_0146, Deipr_1588, Deipr_1625, Deipr_0530, MetaCyc_GCFA_549_MONOMER, Deipr_1090, MetaCyc_GCFA_1076_MONOMER, MetaCyc_GCFA_1120_MONOMER, Deipr_0597, MetaCyc_GCFA_618_MONOMER, Deipr_2123, MetaCyc_GCFA_2180_MONOMER, Deipr_1989, MetaCyc_GCFA_2046_MONOMER, Deipr_0452, MetaCyc_GCFA_470_MONOMER, Deipr_2213, MetaCyc_GCFA_2270_MONOMER, Deipr_2212, MetaCyc_GCFA_2269_MONOMER, Deipr_1097, Deipr_2240, Deipr_1055, Deipr_1294, MetaCyc_GCFA_1325_MONOMER, Deipr_2017, MetaCyc_GCFA_2074_MONOMER, MetaCyc_GCFA_179_MONOMER, MetaCyc_GCFA_234_MONOMER, MetaCyc_GCFA_2070_MONOMER, MetaCyc_GCFA_2271_MONOMER, MetaCyc_GCFA_543_MONOMER, MetaCyc_GCFA_1127_MONOMER